One subsystem of AGORA2 Escherichia coli KTE14, a genome-scale metabolic model of Escherichia coli KTE14, version 2.01: 7 reactions and 6 genes.

- Cyanate + H2O -> Carbamate in the cytosol. carbamate hydro-lyase (EC 4.2.1.104), encoded by WCS_RS07660 or WP_000616243.1.
- Carbamate + 2 H+ <-> CO2 + Ammonium in the cytosol. carbamate hydro-lyase (EC 4.2.1.104), encoded by WP_000616243.1 or WCS_RS07660.
- Cyanate + H+ + Bicarbonate <-> Carbamate + CO2 in the cytosol. Cyanate C-N-lyase, encoded by WP_000616243.1 or WCS_RS07660.
- H2O + NAD+ + Ammonium <-> 2 H+ + Hydroxylamine + NADH in the cytosol. NADH:hydroxylamine oxidoreductase, encoded by WCS_RS04455 or WP_000458809.1.
- NADH + 2 Nitric oxide + 2 O2 -> H+ + NAD+ + 2 Nitrate in the cytosol. nitric oxide dioxygenase (EC 1.14.12.17), encoded by 1169333.3.3084_88.peg.
- NADPH + 2 Nitric oxide + 2 O2 -> H+ + NADP+ + 2 Nitrate in the cytosol. nitric oxide dioxygenase (EC 1.14.12.17), encoded by 1169333.3.3084_88.peg.
- H2O + 2 H+ + (-)-Ureidoglycolate -> CO2 + glyoxylate + 2 Ammonium in the cytosol. Ureidoglycolate hydrolase (EC 3.5.3.19), encoded by WCS_RS06900.

Genes: WCS_RS07660, WP_000616243.1, WCS_RS04455, WP_000458809.1, 1169333.3.3084_88.peg, WCS_RS06900

Subsystem: Nitrogen metabolism